Organism: Homo sapiens
Category: Metabolic

Summary
A triglyceride (TG, triacylglycerol, TAG, or triacylglyceride) is an ester derived from glycerol and three fatty acids. Triglycerides are the main constituents of body fat in humans and other animals, as well as vegetable fat. They are also present in the blood to enable the bidirectional transference of adipose fat and blood glucose from the liver, and are a major component of human skin oils. (Wikipedia) De novo biosynthesis of triglycerides is also known as the phosphatidic acid pathway, and it is mainly associated with the liver and adipose tissue. All membrane-localized enzymes are coloured dark green in the image. First, dihydroxyacetone phosphate (or glycerone phosphate) from glycolysis is used by the cytosolic enzyme glycerol-3-phosphate dehydrogenase [NAD(+)] to synthesize sn-glycerol 3-phosphate. Second, the mitochondrial outer membrane enzyme glycerol-3-phosphate acyltransferase esterifies an acyl-group to the sn-1 position of sn-glycerol 3-phosphate to form 1-acyl-sn-glycerol 3-phosphate (lysophosphatidic acid or LPA). The next three steps are localized to the endoplasmic reticulum membrane. The enzyme 1-acyl-sn-glycerol-3-phosphate acyltransferase converts LPA into phosphatidic acid (1,2-diacyl-sn-glycerol 3-phosphate) by esterifying an acyl-group to the sn-2 position of the glycerol backbone. Next, magnesium-dependent phosphatidate phosphatase catalyzes the conversion of phosphatidic acid into diacylglycerol. Last, the enzyme diacylglycerol O-acyltransferase synthesizes triacylglycerol from diacylglycerol and a fatty acyl-CoA.

Proteins
Glycerol-3-phosphate acyltransferase 1, mitochondrial (GPAM, Q9HCL2); Glycerol-3-phosphate dehydrogenase [NAD(+)], cytoplasmic (GPD1, P21695); 1-acyl-sn-glycerol-3-phosphate acyltransferase alpha (AGPAT1, Q99943); Diacylglycerol O-acyltransferase 1 (DGAT1, O75907); Phosphatidate phosphatase LPIN1 (LPIN1, Q14693)

Metabolites
Coenzyme A; DG(18:0/20:3(5Z,8Z,11Z)/0:0); Dihydroxyacetone phosphate; Docosahexaenoyl-CoA; Glycerol 3-phosphate; Hydrogen Ion; LPA(18:0/0:0); Meadoyl-CoA; NAD; NADH; PA(18:0/20:3(5Z,8Z,11Z)); Phosphate; Stearoyl-CoA; TG(18:0/20:3(5Z,8Z,11Z)/22:6(4Z,7Z,10Z,13Z,16Z,19Z)); Water

Reactions
1. NADH + Dihydroxyacetone phosphate + Hydrogen Ion => NAD + Glycerol 3-phosphate; enzyme: Glycerol-3-phosphate dehydrogenase [NAD(+)], cytoplasmic (GPD1)
2. Stearoyl-CoA + Glycerol 3-phosphate => Coenzyme A + LPA(18:0/0:0); enzyme: Glycerol-3-phosphate acyltransferase 1, mitochondrial (GPAM)
3. LPA(18:0/0:0) + Meadoyl-CoA => Coenzyme A + PA(18:0/20:3(5Z,8Z,11Z)); enzyme: 1-acyl-sn-glycerol-3-phosphate acyltransferase alpha (AGPAT1)
4. Water + PA(18:0/20:3(5Z,8Z,11Z)) => DG(18:0/20:3(5Z,8Z,11Z)/0:0) + Phosphate; enzyme: Phosphatidate phosphatase LPIN1 (LPIN1)
5. Docosahexaenoyl-CoA + DG(18:0/20:3(5Z,8Z,11Z)/0:0) => Coenzyme A + TG(18:0/20:3(5Z,8Z,11Z)/22:6(4Z,7Z,10Z,13Z,16Z,19Z)); enzyme: Diacylglycerol O-acyltransferase 1 (DGAT1)

Linked pathways
Glycolysis via Dihydroxyacetone phosphate

References
PMID 18238778, PMID 21873652, PMID 16214399, PMID 8944226, PMID 24549054, PMID 7772607, PMID 14702039, PMID 17974005

Pathway: De Novo Triacylglycerol Biosynthesis TG(18:0/20:3(5Z,8Z,11Z)/22:6(4Z,7Z,10Z,13Z,16Z,19Z)) (SMP0018531, PW019406)